M_tuberculosis_iNJ661m (ankueken/network_reduction_by_balanced_complexes): Glutamate metabolism
Organism: Mycobacterium tuberculosis H37Rv
3 reactions and 7 genes.
The model file names no subsystems; reactions are grouped by the subsystem or pathway that their identifiers have in BiGG, VMH, KEGG or MetaCyc, so a group may be only a fragment of its pathway.

1. glutamine synthetase, EC 6.3.1.2
   ATP + L-Glutamate + Ammonium => ADP + L-Glutamine + H + Phosphate  (cytoplasm)
   Genes: glnA3 [Rv1878] and glnA1 [Rv2220] and glnA2 [Rv2222c] and glnA4 [Rv2860c]

2. glutamate synthase NADPH, EC 1.4.1.13
   2-Oxoglutarate + L-Glutamine + H + Nicotinamide-adenine-dinucleotide-phosphate-reduced => 2 L-Glutamate + Nicotinamide-adenine-dinucleotide-phosphate  (cytoplasm)
   Genes: gltD [Rv3858c] and gltB [Rv3859c]

3. Glutamate Decarboxylase, EC 4.1.1.15
   L-Glutamate + H => 4-Aminobutanoate + CO2  (cytoplasm)
   Genes: gadB [Rv3432c]